One subsystem of CH13-bin.12 (IdunBurgos/Enrichment_cultures_GEM_analysis), a genome-scale metabolic model of an organism or community that the file does not name: 79 reactions and 34 genes.
The model file names no subsystems; reactions are grouped by the subsystem or pathway that their identifiers have in BiGG, VMH, KEGG or MetaCyc, so a group may be only a fragment of its pathway.

1. Adentylate kinase (GTP), EC 2.7.4.10, 2.7.4.4
   AMP + GTP <=> ADP + GDP  (cytosol)
   Genes: gene337
   Rhea 29863, 29864; MetaNetX MNXR95452

2. Adenylate cyclase, EC 4.6.1.1
   ATP => CAMP + Diphosphate  (cytosol)
   Genes: gene1538
   Rhea 15389, 15390; KEGG R00089; MetaNetX MNXR95444

3. 3',5'-cyclic-nucleotide phosphodiesterase, EC 3.1.4.17, 3.1.4.53
   CAMP + H2O => AMP + H+  (cytosol)
   Genes: gene1020
   Rhea 25277, 25278; KEGG R00191; MetaNetX MNXR95886

4. Ap4A synthetase, EC 2.7.7
   2 ATP + H+ => P1,P4-Bis(5'-adenosyl) tetraphosphate + Diphosphate  (cytosol)
   Genes: gene1047
   Rhea 34935, 34936; MetaNetX MNXR95858

5. Ap4A hydrolase, EC 3.6.1.41
   P1,P4-Bis(5'-adenosyl) tetraphosphate + H2O => 2 ADP + 2 H+  (cytosol)
   Rhea 24252, 24253; KEGG R00125; MetaNetX MNXR95856

6. ATP amine hydrolysis (spontaneous), EC 3.5.4.17, 3.5.4.18
   ATP + H2O + H+ => ITP + Ammonium  (cytosol)
   Genes: none (spontaneous)
   Rhea 13037, 13038; KEGG R00088; MetaNetX MNXR96130

7. Nucleoside-triphosphatase (ITP), EC 3.6.1.5
   H2O + ITP => H+ + IDP + Phosphate  (cytosol)
   Genes: gene1553 or gene2047
   Rhea 28330, 28331; KEGG R00719; MetaNetX MNXR100892

8. Nucleoside triphosphate pyrophosphorylase (itp), EC 3.6.1.-, 3.6.1.8, 3.6.1.9
   H2O + ITP => H+ + IMP + Diphosphate  (cytosol)
   Genes: gene1219
   Rhea 29399, 29400; KEGG R00720; MetaNetX MNXR102056

9. 5'-nucleotidase (IMP), EC 3.1.3.5, 3.1.3.99
   H2O + IMP => Inosine + Phosphate  (cytosol)
   Genes: gene1960
   Rhea 27718, 27719; KEGG R01126; MetaNetX MNXR102030

10. Inosine hydrolase, EC 3.2.2.1, 3.2.2.2, 3.2.2.8
   H2O + Inosine => Hypoxanthine + D-Ribose  (cytosol)
   Rhea 16657, 16658; KEGG R01770; MetaNetX MNXR100844

11. Hypoxanthine phosphoribosyltransferase (Hypoxanthine), EC 2.4.2.8
   Hypoxanthine + 5-Phospho-alpha-D-ribose 1-diphosphate => IMP + Diphosphate  (cytosol)
   Genes: gene133
   Rhea 17973, 17974; KEGG R01132; MetaNetX MNXR100752

12. Purine-nucleoside phosphorylase (Deoxyinosine), EC 2.4.2.1, 2.4.2.4
   Deoxyinosine + Phosphate <=> 2-Deoxy-D-ribose 1-phosphate + Hypoxanthine  (cytosol)
   Rhea 27750, 27751; KEGG R02748; MetaNetX MNXR103348

13. Purine-nucleoside phosphorylase (Deoxyguanosine), EC 2.4.2.1, 2.4.2.4
   Deoxyguanosine + Phosphate <=> 2-Deoxy-D-ribose 1-phosphate + Guanine  (cytosol)
   Rhea 27738, 27739; KEGG R01969; MetaNetX MNXR103346

14. Guanine phosphoribosyltransferase, EC 2.4.2.22, 2.4.2.7, 2.4.2.8
   Guanine + 5-Phospho-alpha-D-ribose 1-diphosphate => GMP + Diphosphate  (cytosol)
   Genes: gene133
   Rhea 25424, 25425; KEGG R01229; MetaNetX MNXR100409

15. Guanylate kinase (GMP:ATP), EC 2.7.4.8
   ATP + GMP <=> ADP + GDP  (cytosol)
   Genes: gene337
   Rhea 20780, 20781; KEGG R00332; MetaNetX MNXR100144

16. 5'-nucleotidase (GMP), EC 3.1.3.5
   GMP + H2O => Guanosine + Phosphate  (cytosol)
   Genes: gene1960
   Rhea 27714, 27715; KEGG R01227; MetaNetX MNXR100381

17. Guanosine kinase, EC 2.7.1.73
   ATP + Guanosine => ADP + GMP + H+  (cytosol)
   Rhea 27710, 27711; KEGG R01228; MetaNetX MNXR100432

18. CMP nucleosidase, EC 3.2.2.10
   CMP + H2O => Cytosine + Alpha-D-Ribose 5-phosphate  (cytosol)
   MetaNetX MNXR96804

19. Cytosine deaminase, EC 3.5.4.1
   Cytosine + H2O + H+ => Ammonium + Uracil  (cytosol)
   Genes: gene792
   Rhea 20605, 20606; KEGG R00974; MetaNetX MNXR96927

20. Uracil phosphoribosyltransferase, EC 2.4.2.9
   5-Phospho-alpha-D-ribose 1-diphosphate + Uracil => Diphosphate + UMP  (cytosol)
   Genes: gene393
   Rhea 13017, 13018; KEGG R00966; MetaNetX MNXR105142

21. 5'-nucleotidase (UMP), EC 3.1.3.5
   H2O + UMP => Phosphate + Uridine  (cytosol)
   Genes: gene1960
   Rhea 29359, 29360; KEGG R00963; MetaNetX MNXR102032

22. UMP kinase, EC 2.7.4.14, 2.7.4.22, 2.7.4.4
   ATP + UMP <=> ADP + UDP  (cytosol)
   Genes: gene1109 or gene1622 or gene1640
   Rhea 24400, 24401; KEGG R00158; MetaNetX MNXR105118

23. Cytidylate kinase (CMP), EC 2.7.4.14, 2.7.4.25
   ATP + CMP <=> ADP + CDP  (cytosol)
   Genes: gene1109 or gene1640
   Rhea 11600, 11601; KEGG R00512; MetaNetX MNXR97047

24. Nucleoside-diphosphate kinase (ATP:CDP), EC 2.7.4.6
   ATP + CDP <=> ADP + CTP  (cytosol)
   Genes: gene1863
   Rhea 25237, 25238; KEGG R00570; MetaNetX MNXR101936

25. Nucleoside-triphosphatase (CTP), EC 3.6.1.15, 3.6.1.5
   CTP + H2O => CDP + H+ + Phosphate  (cytosol)
   Genes: gene1144 or gene1553 or gene2047
   Rhea 29387, 29388; KEGG R00569; MetaNetX MNXR102045

26. Ribonucleoside-diphosphate reductase (CDP), EC 1.17.4.1
   CDP + Reduced thioredoxin => DCDP + H2O + Oxidized thioredoxin  (cytosol)
   Genes: gene520 or gene603
   KEGG R02024; MetaNetX MNXR104064

27. Cytidylate kinase (dCMP), EC 2.7.4.13, 2.7.4.14, 2.7.4.25
   ATP + DCMP <=> ADP + DCDP  (cytosol)
   Genes: gene1640
   Rhea 25094, 25095; KEGG R01665; MetaNetX MNXR97053

28. Nucleoside-diphosphate kinase (ATP:dCDP), EC 2.7.4.6
   ATP + DCDP <=> ADP + DCTP  (cytosol)
   Genes: gene1863
   Rhea 27678, 27679; KEGG R02326; MetaNetX MNXR101939

29. Nucleoside triphosphate pyrophosphorylase (dctp), EC 3.6.1.12, 3.6.1.65, 3.6.1.9
   DCTP + H2O => DCMP + H+ + Diphosphate  (cytosol)
   Genes: gene169
   Rhea 22636, 22637; KEGG R01668; MetaNetX MNXR97203

30. 5'-nucleotidase (dCMP), EC 3.1.3.5, 3.1.3.89
   DCMP + H2O => Deoxycytidine + Phosphate  (cytosol)
   Genes: gene1960
   Rhea 29363, 29364; KEGG R01664; MetaNetX MNXR102033

31. Nucleoside triphosphate pyrophosphorylase (ctp), EC 3.6.1.65, 3.6.1.8, 3.6.1.9
   CTP + H2O => CMP + H+ + Diphosphate  (cytosol)
   Genes: gene169
   Rhea 27762, 27763; KEGG R00515; MetaNetX MNXR102053

32. Ribonucleoside triphosphate reductase  CTP, EC 1.17.4.2
   CTP + Reduced thioredoxin => DCTP + H2O + Oxidized thioredoxin  (cytosol)
   Genes: gene1170 or gene755
   KEGG R02022; MetaNetX MNXR104076

33. Diguanylate cyclase
   2 GTP => Cyclic diguanosine monophosphate + 2 Diphosphate  (cytosol)
   Genes: gene1087 or gene1202 or gene1234 or gene2095 or gene311 or gene35
   MetaNetX MNXR97353

34. GTP amine hydrolysis (spontaneous)
   GTP + H2O + H+ => Ammonium + XTP  (cytosol)
   Genes: none (spontaneous)
   MetaNetX MNXR100459

35. Nucleoside triphosphate pyrophosphorylase (xtp), EC 3.6.1.-, 3.6.1.66
   H2O + XTP => H+ + Diphosphate + Xanthosine 5'-phosphate  (cytosol)
   Genes: gene1219
   Rhea 28610, 28611; KEGG R02720; MetaNetX MNXR102051

36. 5'-nucleotidase (XMP), EC 3.1.3.5
   H2O + Xanthosine 5'-phosphate => Phosphate + Xanthosine  (cytosol)
   Genes: gene1960
   Rhea 28530, 28531; KEGG R02719; MetaNetX MNXR102029

37. Purine-nucleoside phosphorylase (Xanthosine), EC 2.4.2.-, 2.4.2.1
   Phosphate + Xanthosine <=> Alpha-D-Ribose 1-phosphate + Xanthine  (cytosol)
   Rhea 27638, 27639; KEGG R02297; MetaNetX MNXR103349

38. Purine-nucleoside phosphorylase (Adenosine), EC 2.4.2.1
   Adenosine + Phosphate <=> Adenine + Alpha-D-Ribose 1-phosphate  (cytosol)
   Rhea 27642, 27643; KEGG R01561; MetaNetX MNXR103343

39. Xanthine phosphoribosyltransferase, EC 2.4.2.22, 2.4.2.8
   5-Phospho-alpha-D-ribose 1-diphosphate + Xanthine => Diphosphate + Xanthosine 5'-phosphate  (cytosol)
   Rhea 10800, 10801; KEGG R02142; MetaNetX MNXR105243

40. Guanylate cyclase, EC 4.6.1.1, 4.6.1.2
   GTP => 3',5'-Cyclic GMP + Diphosphate  (cytosol)
   Genes: gene1087 or gene1538 or gene1995 or gene311 or gene35
   Rhea 13665, 13666; KEGG R00434; MetaNetX MNXR100463

41. 3',5'-cyclic-nucleotide phosphodiesterase, EC 3.1.4.17, 3.1.4.35
   3',5'-Cyclic GMP + H2O => GMP + H+  (cytosol)
   Genes: gene1020
   Rhea 16957, 16958; KEGG R01234; MetaNetX MNXR100078

42. Linear diguanylate phosphodiesterase
   5-Phosphoguanylyl(3->5)guanosine + H2O => 2 GMP + H+  (cytosol)
   MetaNetX MNXR101036

43. Nucleoside-diphosphate kinase (ATP:GDP), EC 2.7.4.6
   ATP + GDP <=> ADP + GTP  (cytosol)
   Genes: gene1863
   Rhea 27686, 27687; KEGG R00330; MetaNetX MNXR96119

44. Nucleoside-diphosphate kinase (ATP:UDP), EC 2.7.4.6
   ATP + UDP <=> ADP + UTP  (cytosol)
   Genes: gene1863
   Rhea 25098, 25099; KEGG R00156; MetaNetX MNXR101935

45. Nucleoside triphosphate pyrophosphorylase (utp), EC 3.6.1.8, 3.6.1.9
   H2O + UTP => H+ + Diphosphate + UMP  (cytosol)
   Genes: gene169 or gene889
   Rhea 29395, 29396; KEGG R00662; MetaNetX MNXR102055

46. Ribonucleoside triphosphate reductase  UTP, EC 1.17.4.2
   Reduced thioredoxin + UTP => DUTP + H2O + Oxidized thioredoxin  (cytosol)
   Genes: gene1170 or gene755
   KEGG R02023; MetaNetX MNXR104079

47. Nucleoside-diphosphate kinase (ATP:dUDP), EC 2.7.4.6
   ATP + DUDP <=> ADP + DUTP  (cytosol)
   Genes: gene1863
   Rhea 28582, 28583; KEGG R02331; MetaNetX MNXR101938

48. Nicotinate-nucleotide adenylyltransferase, EC 2.7.7.1, 2.7.7.18
   ATP + H+ + Nicotinate D-ribonucleotide <=> Deamino-NAD+ + Diphosphate  (cytosol)
   Rhea 22860, 22861; KEGG R03005; MetaNetX MNXR101978

49. 5'-nucleotidase (CMP), EC 3.1.3.5, 3.1.3.91
   CMP + H2O => Cytidine + Phosphate  (cytosol)
   Genes: gene1960
   Rhea 29367, 29368; KEGG R00511; MetaNetX MNXR102034

50. 5'-nucleotidase (AMP), EC 3.1.3.5
   AMP + H2O => Adenosine + Phosphate  (cytosol)
   Genes: gene1960
   Rhea 29375, 29376; KEGG R00183; MetaNetX MNXR102037

51. Adenosine deaminase, EC 3.5.4.4
   Adenosine + H2O + H+ => Inosine + Ammonium  (cytosol)
   Genes: gene792
   Rhea 24408, 24409; KEGG R01560; MetaNetX MNXR95432

52. Nucleoside-triphosphatase (GTP), EC 3.6.1.15, 3.6.1.5, 3.6.5.1, 3.6.5.2, 3.6.5.3, 3.6.5.4, 3.6.5.5, 3.6.5.6
   GTP + H2O => GDP + H+ + Phosphate  (cytosol)
   Genes: gene1553 or gene1823 or gene2047 or gene590
   Rhea 19669, 19670; KEGG R00335; MetaNetX MNXR102043

53. Nucleoside triphosphate pyrophosphorylase (gtp), EC 3.6.1.-, 3.6.1.8, 3.6.1.9
   GTP + H2O => GMP + H+ + Diphosphate  (cytosol)
   Genes: gene169
   Rhea 29391, 29392; KEGG R00426; MetaNetX MNXR102052

54. Nucleoside triphosphate pyrophosphorylase (atp), EC 3.6.1.8, 3.6.1.9
   ATP + H2O => AMP + H+ + Diphosphate  (cytosol)
   Genes: gene169
   Rhea 14245, 14246; KEGG R00087; MetaNetX MNXR102054

55. Nucleoside triphosphate tripolyhydrolase
   GTP + H2O => Guanosine + Inorganic triphosphate  (cytosol)
   Genes: gene896
   Rhea 30559, 30560; MetaNetX MNXR102058

56. Ribonucleoside-diphosphate reductase (ADP), EC 1.17.4.1
   ADP + Reduced thioredoxin => DADP + H2O + Oxidized thioredoxin  (cytosol)
   Genes: gene520 or gene603
   KEGG R02017; MetaNetX MNXR104060

57. Nucleoside-diphosphate kinase (ATP:dADP), EC 2.7.4.6
   ATP + DADP <=> ADP + DATP  (cytosol)
   Genes: gene1863
   Rhea 27674, 27675; KEGG R01137; MetaNetX MNXR101940

58. DATP amine hydrolysis (spontaneous)
   DATP + H2O + H+ => DITP(4-) + Ammonium  (cytosol)
   Genes: none (spontaneous)
   MetaNetX MNXR97174

59. Nucleoside triphosphate pyrophosphorylase (ditp), EC 3.6.1.-, 3.6.1.66
   DITP(4-) + H2O => DIMP C10H12N4O7P + H+ + Diphosphate  (cytosol)
   Genes: gene1219
   Rhea 28342, 28343; KEGG R03531; MetaNetX MNXR102050

60. 5'-nucleotidase (dIMP)
   DIMP C10H12N4O7P + H2O => Deoxyinosine + Phosphate  (cytosol)
   Rhea 29383, 29384; MetaNetX MNXR102031

61. Nucleoside triphosphate pyrophosphorylase (datp), EC 3.6.1.19, 3.6.1.9
   DATP + H2O => DAMP + H+ + Diphosphate  (cytosol)
   Genes: gene169
   Rhea 28334, 28335; MetaNetX MNXR97173

62. 5'-nucleotidase (dAMP), EC 3.1.3.5, 3.1.3.89
   DAMP + H2O => Deoxyadenosine + Phosphate  (cytosol)
   Genes: gene1960
   Rhea 29371, 29372; KEGG R02088; MetaNetX MNXR102036

63. Deoxyadenosine deaminase, EC 3.5.4.4
   Deoxyadenosine + H2O + H+ => Deoxyinosine + Ammonium  (cytosol)
   Genes: gene792
   Rhea 28190, 28191; KEGG R02556; MetaNetX MNXR97076

64. Ribonucleoside-diphosphate reductase (GDP), EC 1.17.4.1
   GDP + Reduced thioredoxin => DGDP + H2O + Oxidized thioredoxin  (cytosol)
   Genes: gene520 or gene603
   KEGG R02019; MetaNetX MNXR104062

65. Deoxyguanylate kinase (dGMP:ATP), EC 2.7.4.12, 2.7.4.13, 2.7.4.8
   ATP + DGMP <=> ADP + DGDP  (cytosol)
   Genes: gene337
   Rhea 12697, 12698; KEGG R02090; MetaNetX MNXR97320

66. Nucleoside-diphosphate kinase (ATP:dGDP), EC 2.7.4.6
   ATP + DGDP <=> ADP + DGTP  (cytosol)
   Genes: gene1863
   Rhea 27690, 27691; KEGG R01857; MetaNetX MNXR96118

67. Nucleoside triphosphate pyrophosphorylase (dgtp), EC 3.6.1.-, 3.6.1.19, 3.6.1.9
   DGTP + H2O => DGMP + H+ + Diphosphate  (cytosol)
   Genes: gene169
   Rhea 28362, 28363; KEGG R01855; MetaNetX MNXR102049

68. 5'-nucleotidase (dGMP), EC 3.1.3.5, 3.1.3.89
   DGMP + H2O => Deoxyguanosine + Phosphate  (cytosol)
   Genes: gene1960
   Rhea 29379, 29380; KEGG R01968; MetaNetX MNXR102038

69. Nucleoside triphosphate tripolyhydrolase, EC 3.1.5.1
   DGTP + H2O => Deoxyguanosine + Inorganic triphosphate  (cytosol)
   Genes: gene896
   Rhea 15193, 15194; KEGG R01856; MetaNetX MNXR102057

70. Ribonucleoside-diphosphate reductase (UDP), EC 1.17.4.1
   Reduced thioredoxin + UDP => DUDP + H2O + Oxidized thioredoxin  (cytosol)
   Genes: gene520 or gene603
   KEGG R02018; MetaNetX MNXR104066

71. Uridylate kinase (dUMP), EC 2.7.4.13, 2.7.4.4, 2.7.4.9
   ATP + DUMP <=> ADP + DUDP  (cytosol)
   Genes: gene1622
   Rhea 30655, 30656; KEGG R02098; MetaNetX MNXR105160

72. Ribonucleoside triphosphate reductase  ATP, EC 1.17.4.2
   ATP + Reduced thioredoxin => DATP + H2O + Oxidized thioredoxin  (cytosol)
   Genes: gene1170 or gene755
   KEGG R02014; MetaNetX MNXR104070

73. Ribonucleoside triphosphate reductase  GTP, EC 1.17.4.2
   GTP + Reduced thioredoxin => DGTP + H2O + Oxidized thioredoxin  (cytosol)
   Genes: gene1170 or gene755
   KEGG R02020; MetaNetX MNXR104073

74. Thymidylate synthase, EC 2.1.1.45
   DUMP + 5,10-Methylenetetrahydrofolate => 7,8-Dihydrofolate + DTMP  (cytosol)
   Genes: gene432
   Rhea 12104, 12105; KEGG R02101; MetaNetX MNXR104889

75. DTMP kinase, EC 2.7.4.12, 2.7.4.13, 2.7.4.9
   ATP + DTMP <=> ADP + DTDP  (cytosol)
   Genes: gene2117
   Rhea 13517, 13518; KEGG R02094; MetaNetX MNXR97804

76. Nucleoside-diphosphate kinase (ATP:dTDP), EC 2.7.4.6
   ATP + DTDP <=> ADP + DTTP  (cytosol)
   Genes: gene1863
   Rhea 27682, 27683; KEGG R02093; MetaNetX MNXR101937

77. Nucleoside triphosphate pyrophosphorylase (dttp), EC 3.6.1.19, 3.6.1.9
   DTTP + H2O => DTMP + H+ + Diphosphate  (cytosol)
   Genes: gene169 or gene889
   Rhea 28534, 28535; KEGG R11323; MetaNetX MNXR97809

78. 5'-nucleotidase (dTMP), EC 3.1.3.35, 3.1.3.5, 3.1.3.89
   DTMP + H2O => Phosphate + Thymidine  (cytosol)
   Genes: gene1960
   Rhea 11080, 11081; KEGG R01569; MetaNetX MNXR102035

79. Thymidine kinase (ATP:thymidine), EC 2.7.1.145, 2.7.1.21
   ATP + Thymidine => ADP + DTMP + H+  (cytosol)
   Rhea 19129, 19130; KEGG R01567; MetaNetX MNXR104885

Genes: gene792, gene337, gene1538, gene1047, gene1109, gene1640, gene1087, gene1202, gene1234, gene2095, gene311, gene35, gene2117, gene1995, gene133, gene1863, gene1960, gene1553, gene2047, gene1823, gene590, gene1144, gene169, gene1219, gene889, gene896, gene1020, gene520, gene603, gene1170, gene755, gene432, gene1622, gene393

Subsystem: Nucleotide Salvage Pathway